One subsystem of AGORA2 Escherichia coli M718, a genome-scale metabolic model of Escherichia coli M718, version 2.01: 3 reactions and 9 genes.

1. Superoxide Dismutase, EC 1.15.1.1
   2 H+ + 2 superoxide -> Hydrogen peroxide + O2  (cytosol)
   Genes: ECJG_RS02565 or (ECJG_RS14145 or WP_000007283.1) or ECJG_RS14195 or WP_001297064.1 or WP_001296937.1
   KEGG R00275; MetaNetX MNXR104498

2. hydrogen peroxide reductase (thioredoxin), EC 1.11.1.7
   Hydrogen peroxide + Reduced thioredoxin -> 2 H2O + Oxidized thioredoxin  (cytosol)
   Genes: ECJG_RS03235
   MetaNetX MNXR84323

3. Hydrogen-Peroxide:Hydrogen-Peroxide Oxidoreductase Ec:1.11.1.6
   2 Hydrogen peroxide -> 2 H2O + O2  (cytosol)
   Genes: (ECJG_RS02395 or ECJG_RS13780) or (ECJG_RS13780 or ECJG_RS02395)
   MetaNetX MNXR1045

Genes: ECJG_RS02565, ECJG_RS14145, WP_000007283.1, ECJG_RS14195, WP_001297064.1, WP_001296937.1, ECJG_RS03235, ECJG_RS02395, ECJG_RS13780

Subsystem: ROS detoxification